One subsystem of SR_BR_Cellulose (itsamit/BovineGut), a genome-scale metabolic model of an organism or community that the file does not name: 10 reactions and 10 genes.
The model file names no subsystems; reactions are grouped by the subsystem or pathway that their identifiers have in BiGG, VMH, KEGG or MetaCyc, so a group may be only a fragment of its pathway.

reaction | equation | compartment | EC | gene rule | PMID
dTTP:alpha-D-glucose-1-phosphate thymidylyltransferase | Glucose-1-phosphate + TTP <-> PPi + dTDPglucose | c0sr | 2.7.7.24 | fig|6666666.1104745.peg.1725 | -
dTDPglucose 4,6-hydro-lyase | dTDPglucose -> H2O + dTDP-4-oxo-6-deoxy-D-glucose | c0sr | 4.2.1.46 | fig|6666666.1104745.peg.1727 | -
dTDP-4-dehydro-6-deoxy-D-glucose 3,5-epimerase | dTDP-4-oxo-6-deoxy-D-glucose <-> dTDP-4-oxo-L-rhamnose | c0sr | 5.1.3.13 | fig|6666666.1104745.peg.1726 | -
dTDP-6-deoxy-L-mannose:NADP+ 4-oxidoreductase | dTDP-rhamnose + NADP <-> NADPH + H+ + dTDP-4-oxo-L-rhamnose | c0sr | 1.1.1.133 | fig|6666666.1104745.peg.1404 or fig|6666666.1104745.peg.1404 | -
ATP:D-glucose 6-phosphotransferase | ATP + D-Glucose <-> ADP + H+ + D-glucose-6-phosphate | c0sr | 2.7.1.1, 2.7.1.2 | fig|6666666.1104745.peg.1113 | -
dTTP:alpha-D-glucose-1-phosphate thymidylyltransferase | Glucose-1-phosphate + TTP <-> PPi + dTDPglucose | c0br | 2.7.7.24 | fig|6666666.1104739.peg.1777 | -
dTDPglucose 4,6-hydro-lyase | dTDPglucose -> H2O + dTDP-4-oxo-6-deoxy-D-glucose | c0br | 4.2.1.46 | fig|6666666.1104739.peg.1928 or fig|6666666.1104739.peg.1451 | -
dTDP-4-dehydro-6-deoxy-D-glucose 3,5-epimerase | dTDP-4-oxo-6-deoxy-D-glucose <-> dTDP-4-oxo-L-rhamnose | c0br | 5.1.3.13 | fig|6666666.1104739.peg.1929 | -
dTDP-6-deoxy-L-mannose:NADP+ 4-oxidoreductase | dTDP-rhamnose + NADP <-> NADPH + H+ + dTDP-4-oxo-L-rhamnose | c0br | 1.1.1.133 | fig|6666666.1104739.peg.1929 or fig|6666666.1104739.peg.1929 | -
1D myo Inositol 3 phosphate phosphohydrolase | Inositol 3-phosphate + H2O -> Phosphate + L-Inositol | c0br | 3.1.3.25 | fig|6666666.1104739.peg.811 | -

Subsystem: Streptomycin biosynthesis